Fructose and mannose metabolism - Mannheimia haemolytica M42548
KEGG pathway mhx00051
Organism: Mannheimia haemolytica M42548 (Prokaryotes > Bacteria > other Gammaproteobacteria > Mannheimia)
Genes are placed on KEGG's reference pathway by orthology. The organism may not use every step.
Class: Metabolism > Carbohydrate metabolism

Reactions:
D-Mannose 6-phosphate <=> D-Mannose 1-phosphate (R01818, EC 5.4.2.8). Catalysed by phosphomannomutase: MHH_c05320.
D-Fructose => D-Fructose 6-phosphate. ATP + D-Fructose <=> ADP + D-Fructose 6-phosphate (R00760, EC 2.7.1.4). Catalysed by fructokinase: scrK (MHH_c09620).
D-Fructose 6-phosphate => D-Fructose 1,6-bisphosphate. ATP + D-Fructose 6-phosphate <=> ADP + D-Fructose 1,6-bisphosphate (R00756, EC 2.7.1.11). Catalysed by 6-phosphofructokinase 1: pfkA (MHH_c25450).
D-Fructose 1,6-bisphosphate => D-Fructose 6-phosphate. D-Fructose 1,6-bisphosphate + H2O <=> D-Fructose 6-phosphate + Orthophosphate (R00762, EC 3.1.3.11). Catalysed by fructose-1,6-bisphosphatase I: fbp (MHH_c09490).
D-Fructose 1,6-bisphosphate <=> D-Glyceraldehyde 3-phosphate. D-Fructose 1,6-bisphosphate <=> Glycerone phosphate + D-Glyceraldehyde 3-phosphate (R01068, EC 4.1.2.13). Catalysed by fructose-bisphosphate aldolase, class II: fbaA (MHH_c27100).
D-Glyceraldehyde 3-phosphate <=> Glycerone phosphate (R01015, EC 5.3.1.1). Catalysed by triosephosphate isomerase (TIM): tpiA (MHH_c01800).
D-Fructose 1-phosphate <=> Glycerone phosphate + D-Glyceraldehyde (R02568, EC 4.1.2.13). Catalysed by fructose-bisphosphate aldolase, class II: fbaA.
D-Fructose 1-phosphate => D-Fructose 1,6-bisphosphate. ATP + D-Fructose 1-phosphate <=> ADP + D-Fructose 1,6-bisphosphate (R13203, EC 2.7.1.56). Catalysed by 1-phosphofructokinase: fruK (MHH_c16250).
D-Fructose => D-Fructose 1-phosphate. Protein N(pi)-phospho-L-histidine + D-Fructose <=> Protein histidine + D-Fructose 1-phosphate (R03232, EC 2.7.1.202). Catalysed by fructose PTS system EIIBC or EIIC component: fruA (MHH_c16240).
D-Mannose => D-Mannose 6-phosphate. Protein N(pi)-phospho-L-histidine + D-Mannose <=> Protein histidine + D-Mannose 6-phosphate (R02630, EC 2.7.1.191). Catalysed by mannose PTS system EIIAB component: manX (MHH_c01760); mannose PTS system EIIC component: manY (MHH_c01770), manY2 (MHH_c26440); mannose PTS system EIID component: manZ1 (MHH_c01780), manZ2 (MHH_c26430).
alpha-D-Glucose <=> D-Fructose (R00878, EC 5.3.1.5). Catalysed by xylose isomerase: xylA (MHH_c06730).
D-Sorbitol => Sorbitol 6-phosphate. Protein N(pi)-phospho-L-histidine + D-Sorbitol <=> Protein histidine + Sorbitol 6-phosphate (R05820, EC 2.7.1.198). Catalysed by glucitol/sorbitol PTS system EIIA component: srlB (MHH_c06550); glucitol/sorbitol PTS system EIIB component: srlE (MHH_c06540); glucitol/sorbitol PTS system EIIC component: srlA (MHH_c06530).
Sorbitol 6-phosphate <=> D-Fructose 6-phosphate. Sorbitol 6-phosphate + NAD+ <=> D-Fructose 6-phosphate + NADH + H+ (R07133, EC 1.1.1.140). Catalysed by sorbitol-6-phosphate 2-dehydrogenase: srlD (MHH_c06560).
L-Fucose <=> L-Fuculose (R03163, EC 5.3.1.25, 5.3.1.3). Catalysed by L-fucose/D-arabinose isomerase: fucI (MHH_c06290).
L-Fuculose 1-phosphate => (S)-Lactaldehyde + Glycerone phosphate. L-Fuculose 1-phosphate <=> Glycerone phosphate + (S)-Lactaldehyde (R02262, EC 4.1.2.17). Catalysed by L-fuculose-phosphate aldolase: fucA (MHH_c06250).
alpha-L-Fucopyranose <=> beta-L-Fucopyranose (R10764, EC 5.1.3.29). Catalysed by L-fucose mutarotase: fucU (MHH_c06260).
D-Mannitol 1-phosphate <=> D-Fructose 6-phosphate. D-Mannitol 1-phosphate + NAD+ <=> D-Fructose 6-phosphate + NADH + H+ (R00758, EC 1.1.1.17). Catalysed by mannitol-1-phosphate 5-dehydrogenase: mtlD (MHH_c06620).
D-Mannitol 1-phosphate <=> Mannitol. D-Mannitol 1-phosphate + H2O <=> Mannitol + Orthophosphate (R02167, EC 3.1.3.22). Catalysed by mannitol-1-/sugar-/sorbitol-6-/2-deoxyglucose-6-phosphatase: yniC (MHH_c06580).
Mannitol => D-Mannitol 1-phosphate. Protein N(pi)-phospho-L-histidine + Mannitol <=> Protein histidine + D-Mannitol 1-phosphate (R02704, EC 2.7.1.197). Catalysed by mannitol PTS system EIICBA or EIICB component: mtlA (MHH_c06610).
